One subsystem of T_maritima_iLJ478 (ankueken/network_reduction_by_balanced_complexes), a genome-scale metabolic model of Thermotoga maritima MSB8: 18 reactions and 12 genes.
The model file names no subsystems; reactions are grouped by the subsystem or pathway that their identifiers have in BiGG, VMH, KEGG or MetaCyc, so a group may be only a fragment of its pathway.

- D-Glucose 6-phosphate + NADP+ → 6-phospho-D-glucono-1,5-lactone + H+ + NADPH in the cytosol. Glucose 6-phosphate dehydrogenase (EC 1.1.1.363, 1.1.1.49), encoded by TM1155.
- 6-phospho-D-glucono-1,5-lactone + H2O → 6-Phospho-D-gluconate + H+ in the cytosol. 6-phosphogluconolactonase (EC 3.1.1.31), encoded by TM1154.
- 6-Phospho-D-gluconate + NADP+ → CO2 + NADPH + D-Ribulose 5-phosphate in the cytosol. Phosphogluconate dehydrogenase (EC 1.1.1.44, 1.1.1.351), encoded by TM0438.
- D-Ribulose 5-phosphate → D-Xylulose 5-phosphate in the cytosol. Ribulose 5-phosphate 3-epimerase (EC 5.1.3.1), encoded by TM1718.
- D-Erythrose 4-phosphate + D-Xylulose 5-phosphate → Glyceraldehyde 3-phosphate + D-Fructose 6-phosphate in the cytosol. Transketolase (EC 2.2.1.1), encoded by TM1762 or (TM0953 and TM0954).
- D-Erythrose 4-phosphate + D-Fructose 6-phosphate → Glyceraldehyde 3-phosphate + Sedoheptulose 7-phosphate in the cytosol. Transaldolase (EC 2.2.1.2), encoded by TM0295.
- Glyceraldehyde 3-phosphate + Sedoheptulose 7-phosphate → D-Erythrose 4-phosphate + D-Fructose 6-phosphate in the cytosol. Transaldolase (EC 2.2.1.2), encoded by TM0295.
- Dihydroxyacetone phosphate + D-Erythrose 4-phosphate → Sedoheptulose 1,7-bisphosphate in the cytosol. Sedoheptulose 1,7-bisphosphate D-glyceraldehyde-3-phosphate-lyase (EC 4.1.2.13), encoded by TM0273.
- Sedoheptulose 1,7-bisphosphate → Dihydroxyacetone phosphate + D-Erythrose 4-phosphate in the cytosol. Sedoheptulose 1,7-bisphosphate D-glyceraldehyde-3-phosphate-lyase (EC 4.1.2.13), encoded by TM0273.
- Glyceraldehyde 3-phosphate + D-Fructose 6-phosphate → D-Erythrose 4-phosphate + D-Xylulose 5-phosphate in the cytosol. Transketolase (EC 2.2.1.1), encoded by TM1762 or (TM0953 and TM0954).
- D-Xylulose 5-phosphate + Alpha-D-Ribose 5-phosphate → Glyceraldehyde 3-phosphate + Sedoheptulose 7-phosphate in the cytosol. Transketolase (EC 2.2.1.1), encoded by TM1762 or (TM0953 and TM0954).
- Glyceraldehyde 3-phosphate + Pyruvate → 2-Dehydro-3-deoxy-D-gluconate 6-phosphate in the cytosol. 2-dehydro-3-deoxy-phosphogluconate aldolase (EC 4.1.2.14, 4.1.2.55), encoded by TM0066.
- 2-Dehydro-3-deoxy-D-gluconate 6-phosphate → Glyceraldehyde 3-phosphate + Pyruvate in the cytosol. 2-dehydro-3-deoxy-phosphogluconate aldolase (EC 4.1.2.14, 4.1.2.55), encoded by TM0066.
- Glyceraldehyde 3-phosphate + Sedoheptulose 7-phosphate → D-Xylulose 5-phosphate + Alpha-D-Ribose 5-phosphate in the cytosol. Transketolase (EC 2.2.1.1), encoded by TM1762 or (TM0953 and TM0954).
- Alpha-D-Ribose 5-phosphate → D-Ribulose 5-phosphate in the cytosol. Ribose-5-phosphate isomerase (EC 5.3.1.6), encoded by TM1080.
- D-Ribulose 5-phosphate → Alpha-D-Ribose 5-phosphate in the cytosol. Ribose-5-phosphate isomerase (EC 5.3.1.6), encoded by TM1080.
- D-Xylulose 5-phosphate → D-Ribulose 5-phosphate in the cytosol. Ribulose 5-phosphate 3-epimerase (EC 5.1.3.1), encoded by TM1718.
- 6-Phospho-D-gluconate → 2-Dehydro-3-deoxy-D-gluconate 6-phosphate + H2O in the cytosol. 6-phosphogluconate dehydratase (EC 4.2.1.12), encoded by TM0428.

Subsystem: Pentose phosphate pathway